Organism: Escherichia coli O55:H7 str. CB9615
Category: Metabolite Pathway / Metabolic
Propagated by homology from PW000785

## Summary
Fructose metabolism begins with the transport of beta-D-glucose 6-phosphate through a glucose PTS permease. This compound is isomerized by a glucose-6-phosphate isomerase resulting in fructose 6-phosphate. This compound can be phosphorylated by two different enzymes: a pyridoxal phosphatase/fructose 1,6-bisphosphatase or an ATP-driven 6-phosphofructokinase-1, resulting in fructose 1,6-biphosphate. This compound can either react with a fructose bisphosphate aldolase class 1 resulting in D-glyceraldehyde 3-phosphate and dihydroxyacetone phosphate or through a fructose biphosphate aldolase class 2 resulting in D-glyceraldehyde 3-phosphate. This compound can then either react in a reversible triosephosphate isomerase resulting in dihydroxyacetone phosphate or react with a phosphate through an NAD-dependent glyceraldehyde 3-phosphate dehydrogenase resulting in glyceric acid 1,3-biphosphate. This compound is dephosphorylated by a phosphoglycerate kinase resulting in 3-phosphoglyceric acid. This compound, in turn, can either react with a 2,3-bisphosphoglycerate-independent phosphoglycerate mutase or a 2,3-bisphosphoglycerate-independent phosphoglycerate mutase resulting in 2-phospho-D-glyceric acid. This compound interacts with an enolase resulting in a phosphoenolpyruvic acid and water. Phosphoenolpyruvic acid can react either through an AMP-driven phosphoenoylpyruvate synthase or an ADP-driven pyruvate kinase protein complex resulting in pyruvic acid. The pyruvic acid reacts with CoA through an NAD-driven pyruvate dehydrogenase complex resulting in carbon dioxide and an acetyl-CoA which gets incorporated into the TCA cycle pathway.

## References
PMID 6235149, PMID 6310120, PMID 9097039, PMID 2546007, PMID 9278503, PMID 16738553, PMID 8905232, PMID 4942326, PMID 2513001, PMID 16516921, PMID 2674937, PMID 9023191, PMID 9097040, PMID 24745552, PMID 6092857, PMID 8346018, PMID 3135464, PMID 1964486

Pathway: Glycolysis and Pyruvate Dehydrogenase (SMP0512548, PW539272)